A KEGG organism pathway
Organism: Escherichia coli P12b (Prokaryotes > Bacteria > Enterobacteria > Escherichia)
Genes are placed on KEGG's reference pathway by orthology. The organism may not use every step.

Interactions and regulation (reference wiring, genes placed by orthology):
C18G peptide activates phoQ.
phoQ activates phoP.
phoP induces expression of pagP, yfbE, P12B_c2348 [arnC], arnA, P12B_c2351 [arnD], P12B_c2352 [arnT], P12B_c2353 [arnE] and yfbJ.
basS activates basR.
basR induces expression of yfbE, P12B_c2348 [arnC], arnA, P12B_c2351 [arnD], P12B_c2352 [arnT], P12B_c2353 [arnE], yfbJ and yjdB.
sapA binds sapB.
sapD binds sapB.
sapF binds sapC.
nlpE activates cpxA.
cpxA activates cpxR.
cpxR induces expression of amiA/amiC/amiB, P12B_c1994 [ldtA_B_C_E], htrA, dsbA, ppiA and marA.
marA induces expression of acrA, acrB and tolC.
acrA binds acrB.
The complex of acrA + acrB binds tolC.
lpxA activates KDO2-lipid A.

Genes:
phoQ (P12B_c1977): sensory histidine kinase in two-compoent regulatory system with PhoP [K07637; EC 2.7.13.3]
phoP (P12B_c1976): Transcriptional regulatory protein phoP [K07660]
eptB (P12B_c3675): EptB [K12975; EC 2.7.8.42]
pagP (P12B_c0606): palmitoyl transferase for Lipid A [K12973; EC 2.3.1.251]
yfbE (P12B_c2347): Putative enzyme [K07806; EC 2.6.1.87]
P12B_c2348: hypothetical protein [K10012; EC 2.4.2.53]
arnA (P12B_c2349): Bifunctional polymyxin resistance protein arnA [K10011; EC 2.1.2.13, 1.1.1.305]
P12B_c2351: hypothetical protein [K13014; EC 3.5.1.-]
P12B_c2352: hypothetical protein [K07264; EC 2.4.2.43]
P12B_c2353: Sucrose-6 phosphate hydrolase [K12962]
yfbJ (P12B_c2354): putative transport/receptor protein [K12963]
basS (P12B_c4215): integral membrane sensor signal transduction histidine kinase [K07643; EC 2.7.13.3]
basR (P12B_c4216): DNA-binding response regulator BasR [K07771]
yjdB (P12B_c4217): Putative sulfatase [K03760; EC 2.7.8.43]
sapA (P12B_c1799): Peptide transport periplasmic protein sapA precursor [K19226]
sapB (P12B_c1800): Peptide transport system permease protein sapB [K19227]
sapC (P12B_c1801): Peptide transport system permease protein sapC [K19228]
sapD (P12B_c1802): Peptide transport system ATP-binding protein sapD [K19229]
sapF (P12B_c1803): Peptide transport system ATP-binding protein sapF [K19230]
nlpE (P12B_c0180): Lipoprotein nlpE precursor [K06079]
cpxA (P12B_c4028): two-component sensor protein [K07640; EC 2.7.13.3]
cpxR (P12B_c4029): Transcriptional regulatory protein cpxR [K07662]
amiA (P12B_c2546): putative N-acetylmuramoyl-L-alanine amidase amiA precursor [K01448; EC 3.5.1.28]
amiC (P12B_c2911): Putative amidase [K01448; EC 3.5.1.28]
amiB (P12B_c4264): N-acetylmuramoyl-L-alanine amidase AmiB [K01448; EC 3.5.1.28]
P12B_c1994: hypothetical protein [K19236]
htrA (P12B_c0150): Protease do precursor [K04771; EC 3.4.21.107]
dsbA (P12B_c3976): Thiol:disulfide interchange protein dsbA precursor [K03673; EC 1.8.4.15]
ppiA (P12B_c3462): Peptidyl-prolyl cis-trans isomerase [K03767; EC 5.2.1.8]
marA (P12B_c1546): AraC-type DNA-binding domain-containing protein [K13632]
acrA (P12B_c0476): Acriflavine resistance protein A [K03585]
acrB (P12B_c0475): Acriflavine resistance protein B [K18138]
tolC (P12B_c3135): Outer membrane protein [K12340]
lpxA (P12B_c0169): Acyl-[acyl-carrier-protein]--UDP-N-acetylglucosamine O-acyltransferase [K00677; EC 2.3.1.129]

The pathway described above: Cationic antimicrobial peptide (CAMP) resistance - Escherichia coli P12b
KEGG pathway elp01503
Class: Human Diseases > Drug resistance: antimicrobial

Cationic antimicrobial peptides (CAMPs) play an important role in host defense against microbial infection and are key components of the innate immune response. These are found among all classes of life ranging from prokaryotes to humans. In addition to the natural peptides, thousands of synthetic variants have been produced. CAMPs weaken the integrity of the bacterial inner and outer membranes and subsequently kill bacterial cells. On the other hand, bacteria have developed a number of mechanisms against CAMPs. These resistance mechanisms include decreased affinity to CAMPs by substitution of anionic cell surface constituents with cationic molecules; biosynthesis and crosslinking of cell envelope components; external trapping mechanisms that bind or neutralize the CAMPs by direct secretion of proteins, or the release of CAMPs binding molecules from the host cell surface; membrane efflux pumps; and production of peptidases.
